inosine-5'-phosphate biosynthesis II in an organism or community that the file does not name
Subsystem of BPE_RA9 (Devlin-Moyer/macaw), a genome-scale metabolic model of an organism or community that the file does not name. It holds 5 reactions and 5 genes.

1. IMP cyclohydrolase;inosine monophosphate cyclohydrolase, EC 3.5.4.10
   IMP + H2O ⇌ 5-formamido-1-(5-phospho-D-ribosyl)-imidazole-4-carboxamide  (system)
   Genes: BP3416

2. phosphoribosylaminoimidazolecarboxamide formyltransferase;aminoimidazole carboxamide ribonucleotide formyltransferase;AICAR transformylase, EC 2.1.2.3
   5-amino-1-(5-phospho-D-ribosyl)imidazole-4-carboxamide + FORMYL-THF-GLU-N ⇌ 5-formamido-1-(5-phospho-D-ribosyl)-imidazole-4-carboxamide + H4PteGlun  (system)
   Genes: BP3416

3. phosphoribosylaminoimidazole carboxylase, EC 4.1.1.21
   5-amino-1-(5-phospho-beta-D-ribosyl)imidazole + CO2 → 5-amino-1-(5-phospho-D-ribosyl)imidazole-4-carboxylate + 2 H+  (system)
   Genes: BP1526 or BP1527

4. phosphoribosylaminoimidazole-succinocarboxamide synthase;phosphoribosylamidoimidazole-succinocarboxamide synthetase, EC 6.3.2.6
   ATP + L-aspartate + 5-amino-1-(5-phospho-D-ribosyl)imidazole-4-carboxylate → ADP + 5'-phosphoribosyl-4-(N-succinocarboxamide)-5-aminoimidazole + H+ + phosphate  (system)
   Genes: BP1521

5. 5'-phosphoribosyl-4-(N-succinocarboxamide)-5-aminoimidazole lyase;adenylosuccinate lyase;SAICAR lyase, EC 4.3.2.2
   5'-phosphoribosyl-4-(N-succinocarboxamide)-5-aminoimidazole ⇌ 5-amino-1-(5-phospho-D-ribosyl)imidazole-4-carboxamide + fumarate  (system)
   Genes: BP2890